A KEGG organism pathway
Organism: Duganella zoogloeoides (Prokaryotes > Bacteria > Betaproteobacteria > Duganella) (part 2 of 2)
Genes are placed on KEGG's reference pathway by orthology. The organism may not use every step.

Further reactions
* 2-Oxoglutarate <=> Succinyl-CoA. 2-Oxoglutarate + CoA + NAD+ <=> Succinyl-CoA + CO2 + NADH + H+ (R08549, EC 1.2.1.105). Catalysed by 2-oxoglutarate dehydrogenase E1 component: SR858_18530; dihydrolipoyl dehydrogenase: lpdA, SR858_27010; 2-oxoglutarate dehydrogenase E2 component (dihydrolipoamide succinyltransferase): odhB (SR858_18525).
* L-Glutamate <=> L-Glutamyl-tRNA(Glu). tRNA(Glu) + L-Glutamate + ATP <=> L-Glutamyl-tRNA(Glu) + Diphosphate + AMP (R05578, EC 6.1.1.17). Catalysed by glutamyl-tRNA synthetase: gltX (SR858_17120).
* L-Glutamyl-tRNA(Glu) <=> (S)-4-Amino-5-oxopentanoate. L-Glutamyl-tRNA(Glu) + NADPH + H+ <=> (S)-4-Amino-5-oxopentanoate + tRNA(Glu) + NADP+ (R04109, EC 1.2.1.70). Catalysed by glutamyl-tRNA reductase: hemA (SR858_25765).
* (S)-4-Amino-5-oxopentanoate <=> 5-Aminolevulinate. 5-Aminolevulinate <=> (S)-4-Amino-5-oxopentanoate (R02272, EC 5.4.3.8). Catalysed by glutamate-1-semialdehyde 2,1-aminomutase: SR858_01145, hemL (SR858_22335).
* 5-Aminolevulinate <=> Porphobilinogen. 2 5-Aminolevulinate <=> Porphobilinogen + 2 H2O (R00036, EC 4.2.1.24). Catalysed by porphobilinogen synthase: hemB (SR858_24130).
* Hydroxymethylbilane <=> Uroporphyrinogen III. Hydroxymethylbilane <=> Uroporphyrinogen III + H2O (R03165, EC 4.2.1.75). Catalysed by uroporphyrinogen-III synthase: SR858_06935; uroporphyrinogen III methyltransferase / synthase: SR858_06940.
* Uroporphyrinogen III <=> Precorrin 2. 2 S-Adenosyl-L-methionine + Uroporphyrinogen III <=> 2 S-Adenosyl-L-homocysteine + Precorrin 2 (R03194, EC 2.1.1.107). Catalysed by uroporphyrin-III C-methyltransferase: cobA (SR858_01065), cobA (SR858_19365); uroporphyrinogen III methyltransferase / synthase: SR858_06940.
* Isocitrate <=> Glyoxylate. Isocitrate <=> Succinate + Glyoxylate (R00479, EC 4.1.3.1). Catalysed by isocitrate/methylisocitrate lyase: aceA.
* 3-Phospho-D-glycerate <=> 3-Phosphonooxypyruvate. 3-Phospho-D-glycerate + NAD+ <=> 3-Phosphonooxypyruvate + NADH + H+ (R01513, EC 1.1.1.95). Catalysed by D-3-phosphoglycerate dehydrogenase / 2-oxoglutarate reductase: SR858_27280.
* Glycerone phosphate <=> Methylglyoxal. Glycerone phosphate <=> Methylglyoxal + Orthophosphate (R01016, EC 4.2.3.3). Catalysed by methylglyoxal synthase: SR858_03670.
* D-Fructose 6-phosphate <=> D-Fructose 1,6-bisphosphate. Diphosphate + D-Fructose 6-phosphate <=> Orthophosphate + D-Fructose 1,6-bisphosphate (R00764, EC 2.7.1.90). Catalysed by ATP-dependent phosphofructokinase / diphosphate-dependent phosphofructokinase: SR858_01190.
* D-Ribose 5-phosphate <=> 5-Phospho-alpha-D-ribose 1-diphosphate. ATP + D-Ribose 5-phosphate <=> AMP + 5-Phospho-alpha-D-ribose 1-diphosphate (R01049, EC 2.7.6.1). Catalysed by ribose-phosphate pyrophosphokinase: SR858_24000.
* L-Serine <=> O-Acetyl-L-serine. L-Serine + Acetyl-CoA <=> O-Acetyl-L-serine + CoA (R00586, EC 2.3.1.30). Catalysed by serine O-acetyltransferase: cysE (SR858_07840), epsC (SR858_09235), epsC (SR858_18215), SR858_19620.
* L-Serine <=> 5,10-Methylenetetrahydromethanopterin. L-Serine + 5,6,7,8-Tetrahydromethanopterin <=> 5,10-Methylenetetrahydromethanopterin + Glycine + H2O (R09099, EC 2.1.2.1). Catalysed by glycine hydroxymethyltransferase: glyA.
* 2-Phospho-D-glycerate <=> 3-Phospho-D-glycerate (R01518, EC 5.4.2.11). Catalysed by 2,3-bisphosphoglycerate-dependent phosphoglycerate mutase: gpmA (SR858_25030); 2,3-bisphosphoglycerate-dependent phosphoglycerate mutase: SR858_02410.
* alpha-D-Glucose 6-phosphate <=> beta-D-Fructose 6-phosphate (R02740, EC 5.3.1.9). Catalysed by glucose-6-phosphate isomerase: pgi.
* Homogentisate <=> 4-Maleylacetoacetate. Homogentisate + Oxygen <=> 4-Maleylacetoacetate (R02519, EC 1.13.11.5). Catalysed by homogentisate 1,2-dioxygenase: hmgA (SR858_11485).
* 4-Maleylacetoacetate <=> 4-Fumarylacetoacetate (R03181, EC 5.2.1.2). Catalysed by maleylacetoacetate isomerase: maiA (SR858_18085).
* 3-Fumarylpyruvate <=> Fumarate + Pyruvate. 3-Fumarylpyruvate + H2O <=> Fumarate + Pyruvate (R01085, EC 3.7.1.20). Catalysed by fumarylpyruvate hydrolase: SR858_18760.
* 4-Hydroxybenzoate <=> Phenol. 4-Hydroxybenzoate <=> Phenol + CO2 (R01238, EC 4.1.1.61). Catalysed by flavin prenyltransferase: SR858_26805.
* 3,4-Dihydroxybenzoate <=> 3-Carboxy-cis,cis-muconate. 3,4-Dihydroxybenzoate + Oxygen <=> 3-Carboxy-cis,cis-muconate (R01631, EC 1.13.11.3). Catalysed by protocatechuate 3,4-dioxygenase, alpha subunit: SR858_08510; protocatechuate 3,4-dioxygenase, beta subunit: pcaH (SR858_08515).
* Formate <=> CO2. Formate + NAD+ <=> H+ + CO2 + NADH (R00519, EC 1.17.1.9). Catalysed by formate dehydrogenase major subunit: fdnG (SR858_17865); formate dehydrogenase iron-sulfur subunit: fdxH (SR858_17870); formate dehydrogenase subunit gamma: SR858_17875.
* 4-Hydroxybenzoate <=> 3,4-Dihydroxybenzoate. 4-Hydroxybenzoate + Oxygen + NADPH + H+ <=> 3,4-Dihydroxybenzoate + NADP+ + H2O (R01298, EC 1.14.13.2). Catalysed by p-hydroxybenzoate 3-monooxygenase: SR858_08530.
* S-(Hydroxymethyl)glutathione <=> S-Formylglutathione. S-(Hydroxymethyl)glutathione + NAD+ <=> S-Formylglutathione + NADH + H+ (R06983, EC 1.1.1.284). Catalysed by S-(hydroxymethyl)glutathione dehydrogenase / alcohol dehydrogenase: SR858_02575, SR858_13470.
* S-Formylglutathione <=> Formate. S-Formylglutathione + H2O <=> Formate + Glutathione (R00527, EC 3.1.2.12). Catalysed by S-formylglutathione hydrolase: fghA (SR858_09030).
* D-Gluconic acid <=> 6-Phospho-D-gluconate. ATP + D-Gluconic acid <=> ADP + 6-Phospho-D-gluconate (R01737, EC 2.7.1.12). Catalysed by gluconokinase: SR858_08390.
* 2-Keto-D-gluconic acid <=> 6-Phospho-2-dehydro-D-gluconate. ATP + 2-Keto-D-gluconic acid <=> ADP + 6-Phospho-2-dehydro-D-gluconate (R02658, EC 2.7.1.13). Catalysed by dehydrogluconokinase: SR858_15435.
* D-Gluconic acid <=> 2-Keto-D-gluconic acid. D-Gluconic acid + FAD <=> 2-Keto-D-gluconic acid + FADH2 (R01741, EC 1.1.99.3). Catalysed by gluconate 2-dehydrogenase alpha chain: SR858_00235, SR858_05675, SR858_25635; gluconate 2-dehydrogenase gamma chain: SR858_00230, SR858_05680, SR858_25640.
* L-Aspartate 4-semialdehyde <=> (2S,4S)-4-Hydroxy-2,3,4,5-tetrahydrodipicolinate. L-Aspartate 4-semialdehyde + Pyruvate <=> (2S,4S)-4-Hydroxy-2,3,4,5-tetrahydrodipicolinate + H2O (R10147, EC 4.3.3.7). Catalysed by 4-hydroxy-tetrahydrodipicolinate synthase: dapA (SR858_05545), dapA (SR858_22655).
* 3-Hydroxypimeloyl-CoA <=> 3-Oxopimeloyl-CoA. 3-Hydroxypimeloyl-CoA + NAD+ <=> 3-Oxopimeloyl-CoA + NADH + H+ (R05305, EC 1.1.1.35). Catalysed by 3-hydroxyacyl-CoA dehydrogenase: SR858_13060, SR858_23690.
* 3-Oxopimeloyl-CoA <=> Glutaryl-CoA. 3-Oxopimeloyl-CoA + CoA <=> Glutaryl-CoA + Acetyl-CoA (R05586, EC 2.3.1.16). Catalysed by acetyl-CoA acyltransferase: SR858_23685.
* Xanthine <=> Urate. Xanthine + NAD+ + H2O <=> Urate + NADH + H+ (R02103, EC 1.17.1.4). Catalysed by xanthine dehydrogenase YagR molybdenum-binding subunit: SR858_11580, paoC (SR858_12505), paoC (SR858_12560); xanthine dehydrogenase YagS FAD-binding subunit: SR858_11575, SR858_12500, SR858_12555; xanthine dehydrogenase small subunit: xdhA (SR858_21620); xanthine dehydrogenase large subunit: xdhB (SR858_21615); xanthine dehydrogenase YagT iron-sulfur-binding subunit: SR858_11570, paoA (SR858_12495), paoA (SR858_12550).
* 5-Hydroxyisourate <=> 5-Hydroxy-2-oxo-4-ureido-2,5-dihydro-1H-imidazole-5-carboxylate. 5-Hydroxyisourate + H2O <=> 5-Hydroxy-2-oxo-4-ureido-2,5-dihydro-1H-imidazole-5-carboxylate (R06601, EC 3.5.2.17). Catalysed by 5-hydroxyisourate hydrolase: uraH (SR858_21280), uraH (SR858_21630).
* (S)-Allantoin <=> Allantoate. (S)-Allantoin + H2O <=> Allantoate (R02425, EC 3.5.2.5). Catalysed by allantoinase: puuE (SR858_21625).
* Urea <=> HCO3- + Ammonia. Urea + 2 H2O <=> HCO3- + 2 Ammonia (R13420, EC 3.5.1.5). Catalysed by urease subunit alpha: ureC (SR858_15395); urease subunit beta: SR858_15400; urease subunit gamma: SR858_15405.
* Ammonia <=> L-Glutamine. ATP + L-Glutamate + Ammonia <=> ADP + Orthophosphate + L-Glutamine (R00253, EC 6.3.1.2). Catalysed by glutamine synthetase: SR858_01095, SR858_01125, SR858_01140.
* Acrylic acid <=> Acrylamide. Acrylic acid + Ammonia <=> Acrylamide + H2O (R05551, EC 3.5.1.4). Catalysed by amidase: SR858_11590, SR858_17065.
* 3-Oxoadipate <=> 3-Oxoadipyl-CoA. Succinyl-CoA + 3-Oxoadipate <=> Succinate + 3-Oxoadipyl-CoA (R02990, EC 2.8.3.6). Catalysed by 3-oxoadipate CoA-transferase, alpha subunit: SR858_08445; 3-oxoadipate CoA-transferase, beta subunit: SR858_08450.
* Anthranilate <=> Anthraniloyl-CoA. ATP + Anthranilate + CoA <=> AMP + Diphosphate + Anthraniloyl-CoA (R00982, EC 6.2.1.32). Catalysed by 2-aminobenzoate-CoA ligase: SR858_19780.
* Anthraniloyl-CoA <=> 2-Amino-5-oxocyclohex-1-enecarbonyl-CoA. Anthraniloyl-CoA + Oxygen + 2 NADH + 2 H+ <=> 2-Amino-5-oxocyclohex-1-enecarbonyl-CoA + H2O + 2 NAD+ (R03998, EC 1.14.13.40). Catalysed by anthraniloyl-CoA monooxygenase: SR858_19775.
* Anthraniloyl-CoA <=> 2-Amino-5-oxocyclohex-1-enecarbonyl-CoA. Anthraniloyl-CoA + Oxygen + 2 NADPH + 2 H+ <=> 2-Amino-5-oxocyclohex-1-enecarbonyl-CoA + H2O + 2 NADP+ (R03999, EC 1.14.13.40). Catalysed by anthraniloyl-CoA monooxygenase: SR858_19775.
* Thiosulfate <=> Sulfite. Thiosulfate + Cyanide ion <=> Sulfite + Thiocyanate (R01931, EC 2.8.1.1). Catalysed by thiosulfate/3-mercaptopyruvate sulfurtransferase: SR858_02625.
* O-Phospho-L-serine <=> L-Serine. O-Phospho-L-serine + H2O <=> L-Serine + Orthophosphate (R00582, EC 3.1.3.3). Catalysed by phosphoserine phosphatase: serB (SR858_10570).
* (R)-Lactate <=> Pyruvate. (R)-Lactate + NAD+ <=> Pyruvate + NADH + H+ (R00704, EC 1.1.1.28). Catalysed by D-lactate dehydrogenase: SR858_07105.
* Ethanol <=> Acetaldehyde. Ethanol + NAD+ <=> Acetaldehyde + NADH + H+ (R00754, EC 1.1.1.1). Catalysed by S-(hydroxymethyl)glutathione dehydrogenase / alcohol dehydrogenase: SR858_02575, SR858_13470.
* D-Fructose 1-phosphate <=> Glycerone phosphate. D-Fructose 1-phosphate <=> Glycerone phosphate + D-Glyceraldehyde (R02568, EC 4.1.2.13). Catalysed by fructose-bisphosphate aldolase, class II: fba.
* alpha-D-Glucose <=> beta-D-Glucose (R01602, EC 5.1.3.3). Catalysed by aldose 1-epimerase: SR858_08895, SR858_13555, SR858_16600.
* beta-D-Glucose <=> D-Glucono-1,5-lactone. beta-D-Glucose + NAD+ <=> D-Glucono-1,5-lactone + NADH + H+ (R01520, EC 1.1.1.47). Catalysed by glucose 1-dehydrogenase: SR858_10625.
* D-Glucono-1,5-lactone <=> D-Gluconic acid. D-Glucono-1,5-lactone + H2O <=> D-Gluconic acid (R01519, EC 3.1.1.17). Catalysed by gluconolactonase: SR858_27575.
* beta-D-Glucose <=> D-Glucono-1,5-lactone. beta-D-Glucose + NADP+ <=> D-Glucono-1,5-lactone + NADPH + H+ (R01521, EC 1.1.1.47). Catalysed by glucose 1-dehydrogenase: SR858_10625.
* beta-D-Glucose <=> beta-D-Glucose 6-phosphate. ATP + beta-D-Glucose <=> ADP + beta-D-Glucose 6-phosphate (R01600, EC 2.7.1.2). Catalysed by glucokinase: SR858_04185, glk (SR858_19855), SR858_20920.
* alpha-D-Glucose <=> alpha-D-Glucose 6-phosphate. ATP + alpha-D-Glucose <=> ADP + alpha-D-Glucose 6-phosphate (R01786, EC 2.7.1.2). Catalysed by glucokinase: SR858_04185, glk, SR858_20920.
* D-Glucose 1-phosphate <=> alpha-D-Glucose 6-phosphate (R00959, EC 5.4.2.2). Catalysed by phosphoglucomutase: SR858_04155; phosphomannomutase / phosphoglucomutase: SR858_22225.
* Butanoyl-CoA <=> Crotonoyl-CoA. Butanoyl-CoA + FAD <=> FADH2 + Crotonoyl-CoA (R01175, EC 1.3.8.1). Catalysed by butyryl-CoA dehydrogenase: SR858_26765.
* 2,4,6/3,5-Pentahydroxycyclohexanone <=> 3D-3,5/4-Trihydroxycyclohexane-1,2-dione. 2,4,6/3,5-Pentahydroxycyclohexanone <=> 3D-3,5/4-Trihydroxycyclohexane-1,2-dione + H2O (R02782, EC 4.2.1.44). Catalysed by inosose dehydratase: SR858_16340.
* Pyridoxine <=> Pyridoxal. Pyridoxine + NADP+ <=> Pyridoxal + NADPH + H+ (R01708, EC 1.1.1.65). Catalysed by pyridoxine 4-dehydrogenase: SR858_08030.
* Pyridoxamine <=> Pyridoxal. Pyridoxamine + H2O + Oxygen <=> Pyridoxal + Ammonia + Hydrogen peroxide (R01710, EC 1.4.3.5). Catalysed by pyridoxamine 5'-phosphate oxidase: pdxH (SR858_01370).
* Pyridoxine <=> Pyridoxal. Pyridoxine + Oxygen <=> Pyridoxal + Hydrogen peroxide (R01711, EC 1.4.3.5). Catalysed by pyridoxamine 5'-phosphate oxidase: pdxH.
* L-Homoserine <=> O-Phospho-L-homoserine. ATP + L-Homoserine <=> ADP + O-Phospho-L-homoserine (R01771, EC 2.7.1.39). Catalysed by homoserine kinase type II: SR858_02595.
* O-Phospho-L-homoserine <=> L-Threonine. O-Phospho-L-homoserine + H2O <=> L-Threonine + Orthophosphate (R01466, EC 4.2.3.1). Catalysed by threonine synthase: thrC (SR858_11800).
* L-Threonine <=> Glycine. L-Threonine <=> Glycine + Acetaldehyde (R00751, EC 4.1.2.48). Catalysed by threonine aldolase: ltaE (SR858_18030).
* L-Homoserine <=> L-Aspartate 4-semialdehyde. L-Homoserine + NAD+ <=> L-Aspartate 4-semialdehyde + NADH + H+ (R01773, EC 1.1.1.3). Catalysed by homoserine dehydrogenase: SR858_06110.
* L-Homoserine <=> L-Aspartate 4-semialdehyde. L-Homoserine + NADP+ <=> L-Aspartate 4-semialdehyde + NADPH + H+ (R01775, EC 1.1.1.3). Catalysed by homoserine dehydrogenase: SR858_06110.
* L-Homoserine <=> O-Succinyl-L-homoserine. Succinyl-CoA + L-Homoserine <=> CoA + O-Succinyl-L-homoserine (R01777, EC 2.3.1.46). Catalysed by homoserine O-acetyltransferase/O-succinyltransferase: SR858_02065.
* Pectin <=> Pectate. Pectin + n H2O <=> n Methanol + Pectate (R02362, EC 3.1.1.11). Catalysed by pectinesterase: SR858_21960.
* Pectate <=> 4-(4-Deoxy-alpha-D-gluc-4-enuronosyl)-D-galacturonate. Pectate <=> 4-(4-Deoxy-alpha-D-gluc-4-enuronosyl)-D-galacturonate + Pectate (R02361, EC 4.2.2.2). Catalysed by pectate lyase: SR858_08300, SR858_13095.
* L-Rhamnose <=> L-Rhamnulose (R02437, EC 5.3.1.14). Catalysed by L-rhamnose isomerase / sugar isomerase: rhaI (SR858_12825).
* 2,4-Diketo-3-deoxy-L-fuconate <=> (S)-Lactate. 2,4-Diketo-3-deoxy-L-fuconate + H2O <=> (S)-Lactate + Pyruvate (R10691, EC 3.7.1.26). Catalysed by 2,4-didehydro-3-deoxy-L-rhamnonate hydrolase: SR858_22880.
* epsilon-Caprolactone <=> 6-Hydroxyhexanoic acid. epsilon-Caprolactone + H2O <=> 6-Hydroxyhexanoic acid (R03751, EC 3.1.1.17). Catalysed by gluconolactonase: SR858_27575.
* N-Succinyl-LL-2,6-diaminoheptanedioate <=> LL-2,6-Diaminoheptanedioate. N-Succinyl-LL-2,6-diaminoheptanedioate + H2O <=> Succinate + LL-2,6-Diaminoheptanedioate (R02734, EC 3.5.1.18). Catalysed by succinyl-diaminopimelate desuccinylase: dapE (SR858_17395).
* LL-2,6-Diaminoheptanedioate <=> meso-2,6-Diaminoheptanedioate (R02735, EC 5.1.1.7). Catalysed by diaminopimelate epimerase: dapF (SR858_24890).
* meso-2,6-Diaminoheptanedioate <=> L-Lysine. meso-2,6-Diaminoheptanedioate <=> L-Lysine + CO2 (R00451, EC 4.1.1.20). Catalysed by diaminopimelate decarboxylase: lysA (SR858_24095).
* 4-Hydroxy-3-methoxy-benzaldehyde <=> Vanillate. 4-Hydroxy-3-methoxy-benzaldehyde + NAD+ + H2O <=> Vanillate + NADH + H+ (R05699, EC 1.2.1.67). Catalysed by vanillin dehydrogenase: SR858_13150.
* Vanillate <=> 3,4-Dihydroxybenzoate. Vanillate + Oxygen + NADH + H+ <=> 3,4-Dihydroxybenzoate + NAD+ + H2O + Formaldehyde (R05274, EC 1.14.13.82). Catalysed by vanillate monooxygenase: SR858_08485; vanillate monooxygenase ferredoxin subunit: SR858_08490.
* 2-Carboxy-2,5-dihydro-5-oxofuran-2-acetate <=> 3-Carboxy-cis,cis-muconate (R03307, EC 5.5.1.2). Catalysed by 3-carboxy-cis,cis-muconate cycloisomerase: pcaB (SR858_08505).
* 2-Carboxy-2,5-dihydro-5-oxofuran-2-acetate <=> 2-Oxo-2,3-dihydrofuran-5-acetate. 2-Carboxy-2,5-dihydro-5-oxofuran-2-acetate <=> 2-Oxo-2,3-dihydrofuran-5-acetate + CO2 (R03470, EC 4.1.1.44). Catalysed by 4-carboxymuconolactone decarboxylase: SR858_22865, SR858_23955.
* 3-Hydroxy-3-(4-methylpent-3-en-1-yl)glutaryl-CoA <=> 7-Methyl-3-oxo-6-octenoyl-CoA. 3-Hydroxy-3-(4-methylpent-3-en-1-yl)glutaryl-CoA <=> 7-Methyl-3-oxo-6-octenoyl-CoA + Acetate (R08090, EC 4.1.3.4). Catalysed by hydroxymethylglutaryl-CoA lyase: SR858_26665.
* 7-Methyl-3-oxo-6-octenoyl-CoA <=> 5-Methylhex-4-enoyl-CoA + Acetyl-CoA. 7-Methyl-3-oxo-6-octenoyl-CoA + CoA <=> 5-Methylhex-4-enoyl-CoA + Acetyl-CoA (R08091, EC 2.3.1.16). Catalysed by acetyl-CoA acyltransferase: SR858_23685.
* 5-Methyl-3-oxo-4-hexenoyl-CoA <=> 3-Methylcrotonyl-CoA. 5-Methyl-3-oxo-4-hexenoyl-CoA + CoA <=> 3-Methylcrotonyl-CoA + Acetyl-CoA (R08095, EC 2.3.1.16). Catalysed by acetyl-CoA acyltransferase: SR858_23685.
* O-Phospho-L-serine <=> 3-Phosphonooxypyruvate. O-Phospho-L-serine + 2-Oxoglutarate <=> 3-Phosphonooxypyruvate + L-Glutamate (R04173, EC 2.6.1.52). Catalysed by phosphoserine aminotransferase: serC (SR858_20040).
* 2,3,4,5-Tetrahydrodipicolinate <=> (2S,4S)-4-Hydroxy-2,3,4,5-tetrahydrodipicolinate. 2,3,4,5-Tetrahydrodipicolinate + NAD+ + H2O <=> (2S,4S)-4-Hydroxy-2,3,4,5-tetrahydrodipicolinate + NADH + H+ (R04198, EC 1.17.1.8). Catalysed by 4-hydroxy-tetrahydrodipicolinate reductase: dapB (SR858_00630).
* 2,3,4,5-Tetrahydrodipicolinate <=> (2S,4S)-4-Hydroxy-2,3,4,5-tetrahydrodipicolinate. 2,3,4,5-Tetrahydrodipicolinate + NADP+ + H2O <=> (2S,4S)-4-Hydroxy-2,3,4,5-tetrahydrodipicolinate + NADPH + H+ (R04199, EC 1.17.1.8). Catalysed by 4-hydroxy-tetrahydrodipicolinate reductase: dapB.
* Protoanemonin <=> cis-Acetylacrylate. Protoanemonin + H2O <=> cis-Acetylacrylate (R05510, EC 3.1.1.45). Catalysed by carboxymethylenebutenolidase: SR858_02610, SR858_23385.
* 2,3,4,5-Tetrahydrodipicolinate <=> N-Succinyl-2-L-amino-6-oxoheptanedioate. Succinyl-CoA + 2,3,4,5-Tetrahydrodipicolinate + H2O <=> CoA + N-Succinyl-2-L-amino-6-oxoheptanedioate (R04365, EC 2.3.1.117). Catalysed by 2,3,4,5-tetrahydropyridine-2,6-dicarboxylate N-succinyltransferase: dapD (SR858_17375).
* N-Succinyl-LL-2,6-diaminoheptanedioate <=> N-Succinyl-2-L-amino-6-oxoheptanedioate. N-Succinyl-LL-2,6-diaminoheptanedioate + 2-Oxoglutarate <=> N-Succinyl-2-L-amino-6-oxoheptanedioate + L-Glutamate (R04475, EC 2.6.1.17). Catalysed by N-succinyldiaminopimelate aminotransferase: dapC (SR858_17370).
* cis-4-Carboxymethylenebut-2-en-4-olide <=> 2-Maleylacetate. cis-4-Carboxymethylenebut-2-en-4-olide + H2O <=> 2-Maleylacetate (R03893, EC 3.1.1.45). Catalysed by carboxymethylenebutenolidase: SR858_02610, SR858_23385.
* Chloroacetaldehyde <=> Chloroacetic acid. Chloroacetaldehyde + NAD+ + H2O <=> Chloroacetic acid + NADH + H+ (R05286, EC 1.2.1.3). Catalysed by aldehyde dehydrogenase (NAD+): SR858_21480.
* Chloroacetic acid <=> Glycolate. Chloroacetic acid + H2O <=> Glycolate + Hydrochloric acid (R05287, EC 3.8.1.2). Catalysed by 2-haloacid dehalogenase: SR858_09075.
* trans-3-Chloro-2-propene-1-ol <=> trans-3-Chloroallyl aldehyde. trans-3-Chloro-2-propene-1-ol + NAD+ <=> trans-3-Chloroallyl aldehyde + NADH + H+ (R05233, EC 1.1.1.1). Catalysed by S-(hydroxymethyl)glutathione dehydrogenase / alcohol dehydrogenase: SR858_02575, SR858_13470.
* trans-3-Chloroallyl aldehyde <=> trans-3-Chloroacrylic acid. trans-3-Chloroallyl aldehyde + H2O <=> trans-3-Chloroacrylic acid + 2 H+ (R05237, EC 1.2.1.3). Catalysed by aldehyde dehydrogenase (NAD+): SR858_21480.
* cis-3-Chloro-2-propene-1-ol <=> cis-3-Chloroallyl aldehyde. cis-3-Chloro-2-propene-1-ol + NAD+ <=> cis-3-Chloroallyl aldehyde + NADH + H+ (R05234, EC 1.1.1.1). Catalysed by S-(hydroxymethyl)glutathione dehydrogenase / alcohol dehydrogenase: SR858_02575, SR858_13470.
* cis-3-Chloroallyl aldehyde <=> cis-3-Chloroacrylic acid. cis-3-Chloroallyl aldehyde + H2O <=> cis-3-Chloroacrylic acid + 2 H+ (R05238, EC 1.2.1.3). Catalysed by aldehyde dehydrogenase (NAD+): SR858_21480.
* Benzoylacetyl-CoA <=> Benzoyl-CoA. Benzoylacetyl-CoA + CoA <=> Benzoyl-CoA + Acetyl-CoA (R05506, EC 2.3.1.16). Catalysed by acetyl-CoA acyltransferase: SR858_23685.
* cis-2-Chloro-4-carboxymethylenebut-2-en-1,4-olide <=> 2-Chloromaleylacetate. cis-2-Chloro-4-carboxymethylenebut-2-en-1,4-olide + H2O <=> 2-Chloromaleylacetate (R05511, EC 3.1.1.45). Catalysed by carboxymethylenebutenolidase: SR858_02610, SR858_23385.
* trans-4-Carboxymethylenebut-2-en-4-olide <=> 2-Maleylacetate. trans-4-Carboxymethylenebut-2-en-4-olide + H2O <=> 2-Maleylacetate (R06838, EC 3.1.1.45). Catalysed by carboxymethylenebutenolidase: SR858_02610, SR858_23385.
* Ferulate <=> Feruloyl-CoA. Ferulate + CoA + ATP <=> Feruloyl-CoA + Products of ATP breakdown (R05744, EC 6.2.1.34). Catalysed by trans-feruloyl-CoA synthase: SR858_13155.
* 2,5-Dichloro-carboxymethylenebut-2-en-4-olide <=> 2,5-Dichloro-4-oxohex-2-enedioate. 2,5-Dichloro-carboxymethylenebut-2-en-4-olide + H2O <=> 2,5-Dichloro-4-oxohex-2-enedioate (R06835, EC 3.1.1.45). Catalysed by carboxymethylenebutenolidase: SR858_02610, SR858_23385.
* 1-Hydroxymethylnaphthalene <=> 1-Naphthaldehyde. 1-Hydroxymethylnaphthalene + NAD+ <=> 1-Naphthaldehyde + NADH + H+ (R06917, EC 1.1.1.1). Catalysed by S-(hydroxymethyl)glutathione dehydrogenase / alcohol dehydrogenase: SR858_02575, SR858_13470.
* (2-Naphthyl)methanol <=> 2-Naphthaldehyde. (2-Naphthyl)methanol + NAD+ <=> 2-Naphthaldehyde + NADH + H+ (R06927, EC 1.1.1.1). Catalysed by S-(hydroxymethyl)glutathione dehydrogenase / alcohol dehydrogenase: SR858_02575, SR858_13470.
* 2-Phenylacetamide <=> Phenylacetic acid. 2-Phenylacetamide + H2O <=> Phenylacetic acid + Ammonia (R02540, EC 3.5.1.4). Catalysed by amidase: SR858_11590, SR858_17065.
* Benzamide <=> Benzoate. Benzamide + H2O <=> Benzoate + Ammonia (R05590, EC 3.5.1.4). Catalysed by amidase: SR858_11590, SR858_17065.
* Trinitrotoluene <=> 4-Hydroxylamino-2,6-dinitrotoluene. Trinitrotoluene + 2 NADPH + 2 H+ <=> 4-Hydroxylamino-2,6-dinitrotoluene + 2 NADP+ + H2O (R08014, EC 1.-.-.-). Catalysed by N-ethylmaleimide reductase: SR858_15920, SR858_16585, SR858_21250.
* Trinitrotoluene <=> 4-Hydroxylamino-2,6-dinitrotoluene. Trinitrotoluene + 2 NADH + 2 H+ <=> 4-Hydroxylamino-2,6-dinitrotoluene + 2 NAD+ + H2O (R08017, EC 1.-.-.-). Catalysed by N-ethylmaleimide reductase: SR858_15920, SR858_16585, SR858_21250.
* Trinitrotoluene <=> 2-Hydroxylamino-4,6-dinitrotoluene. Trinitrotoluene + 2 NADH + 2 H+ <=> 2-Hydroxylamino-4,6-dinitrotoluene + 2 NAD+ + H2O (R08042, EC 1.-.-.-). Catalysed by N-ethylmaleimide reductase: SR858_15920, SR858_16585, SR858_21250.
* 5-Fluoromuconolactone <=> 2-Maleylacetate. 5-Fluoromuconolactone + H2O <=> 2-Maleylacetate + Hydrofluoric acid (R08120, EC 3.1.1.45). Catalysed by carboxymethylenebutenolidase: SR858_02610, SR858_23385.
* 4-Fluoromuconolactone <=> 2-Maleylacetate. 4-Fluoromuconolactone + H2O <=> 2-Maleylacetate + Hydrofluoric acid (R08121, EC 3.1.1.45). Catalysed by carboxymethylenebutenolidase: SR858_02610, SR858_23385.
* L-Fucose <=> L-Fucono-1,5-lactone. L-Fucose + NAD+ <=> L-Fucono-1,5-lactone + NADH + H+ (R08926, EC 1.1.1.122). Catalysed by D-threo-aldose 1-dehydrogenase: SR858_26365.
* 2,3,5-Trichlorodienelactone <=> 2,3,5-Trichloromaleylacetate. 2,3,5-Trichlorodienelactone + H2O <=> 2,3,5-Trichloromaleylacetate (R09136, EC 3.1.1.45). Catalysed by carboxymethylenebutenolidase: SR858_02610, SR858_23385.
* 3-Chloro-2-methyldienelactone <=> 3-Chloro-2-methylmaleylacetate. 3-Chloro-2-methyldienelactone + H2O <=> 3-Chloro-2-methylmaleylacetate (R09220, EC 3.1.1.45). Catalysed by carboxymethylenebutenolidase: SR858_02610, SR858_23385.
* 2-Chloro-5-methyl-cis-dienelactone <=> 2-Chloro-5-methylmaleylacetate. 2-Chloro-5-methyl-cis-dienelactone + H2O <=> 2-Chloro-5-methylmaleylacetate (R09222, EC 3.1.1.45). Catalysed by carboxymethylenebutenolidase: SR858_02610, SR858_23385.
* 3-Hydroxyaminophenol <=> Aminohydroquinone (R06988, EC 5.4.4.3). Catalysed by 3-(hydroxyamino)phenol mutase: glnA (SR858_21050).
* 3-Hydroxyaminophenol <=> 4-Aminocatechol (R09284, EC 5.4.4.3). Catalysed by 3-(hydroxyamino)phenol mutase: glnA.
* Ethanol <=> Acetaldehyde. Ethanol + Ubiquinone <=> Acetaldehyde + Ubiquinol (R09479, EC 1.1.5.5). Catalysed by alcohol dehydrogenase (quinone), cytochrome c subunit: SR858_00240, SR858_25630.
* Methanesulfonic acid <=> Sulfite. Methanesulfonic acid + Reduced FMN + Oxygen <=> FMN + Sulfite + H2O + Formaldehyde (R10206, EC 1.14.14.34, 1.14.14.5). Catalysed by FMN reductase: ssuE (SR858_09270), SR858_16365; alkanesulfonate monooxygenase: SR858_08595, ssuD (SR858_09280).
* 3,24-Dioxocholest-4-en-26-oyl-CoA <=> 3-Oxochol-4-en-24-oyl-CoA. 3,24-Dioxocholest-4-en-26-oyl-CoA + CoA <=> 3-Oxochol-4-en-24-oyl-CoA + Propanoyl-CoA (R13467, EC 2.3.1.16). Catalysed by acetyl-CoA acyltransferase: SR858_23685.
* 3,22-Dioxochol-4-en-24-oyl-CoA <=> 3-Oxopregnene-20-carboxyl-CoA. 3,22-Dioxochol-4-en-24-oyl-CoA + CoA <=> 3-Oxopregnene-20-carboxyl-CoA + Acetyl-CoA (R13471, EC 2.3.1.16). Catalysed by acetyl-CoA acyltransferase: SR858_23685.
* 3-[(3aS,4S,5R,7aS)-5-Hydroxy-7a-methyl-1-oxooctahydro-1H-inden-4-yl]-3-oxopropanoyl-CoA <=> (3aS,4S,5R,7aS)-5-Hydroxy-7a-methyl-1-oxooctahydro-1H-indene-4-carboxyl-CoA + Acetyl-CoA. 3-[(3aS,4S,5R,7aS)-5-Hydroxy-7a-methyl-1-oxooctahydro-1H-inden-4-yl]-3-oxopropanoyl-CoA + CoA <=> (3aS,4S,5R,7aS)-5-Hydroxy-7a-methyl-1-oxooctahydro-1H-indene-4-carboxyl-CoA + Acetyl-CoA (R13479, EC 2.3.1.16). Catalysed by acetyl-CoA acyltransferase: SR858_23685.
* 9-Carboxy-6-methyl-3,7-dioxononanoyl-CoA <=> 7-Carboxy-4-methyl-5-oxoheptanoyl-CoA. 9-Carboxy-6-methyl-3,7-dioxononanoyl-CoA + CoA <=> 7-Carboxy-4-methyl-5-oxoheptanoyl-CoA + Acetyl-CoA (R13483, EC 2.3.1.16). Catalysed by acetyl-CoA acyltransferase: SR858_23685.

Other genes on the map
* fdx (SR858_18040): ISC system 2Fe-2S type ferredoxin [K04755]
* SR858_13145: p-hydroxycinnamoyl CoA hydratase/lyase [K18383; EC 4.1.2.61]

Name of this pathway: Microbial metabolism in diverse environments - Duganella zoogloeoides
KEGG pathway dzo01120

Modules complete in this genome
* Pentose phosphate pathway, non-oxidative phase, fructose-6P => ribose-5P (M00007)
* Assimilatory sulfate reduction, sulfate => H2S (M00176)
* Assimilatory nitrate reduction, nitrate => ammonia (M00531)
* Phosphate acetyltransferase-acetate kinase pathway, acetyl-CoA => acetate (M00579)
* CAM (Crassulacean acid metabolism), dark (M00168)
* Methylcitrate cycle (M00982)
